Starch and sucrose metabolism in Staphylococcus epidermidis
Subsystem of 1282.4634 (emmamglass/Bacterial_Pathogens_GENRE_Database), a genome-scale metabolic model of Staphylococcus epidermidis. It holds 13 reactions and 18 genes.
The model file names no subsystems; reactions are grouped by the subsystem or pathway that their identifiers have in BiGG, VMH, KEGG or MetaCyc, so a group may be only a fragment of its pathway.
The model names genes by KEGG entries, such as gez:FE251_12780. These are probably homologs, not this organism's own genes.

1. UDP-glucose:glycogen 4-alpha-D-glucosyltransferase, EC 2.4.1.11, 2.4.1.12, 2.4.1.168
   UDP => UDP-glucose  (cytosol)
   Genes: gez:FE251_12780 or say:TPY_1410

2. D-xylose xylohydrolase, EC 3.2.1.37
   H2O => beta-D-Xylose  (cytosol)
   Genes: paef:R50345_22130 or cls:CXIVA_04240 or bpro:PMF13cell1_01781 or hol:HORIV_58920 or cale:FDN13_11700

3. D-Glucoside glucohydrolase, EC 3.2.1.21
   D-Glucoside + H2O <=> ROH + D-Glucose  (cytosol)
   Genes: mfol:DXT68_14260

4. Cellobiose Glucohydrolase, EC 3.2.1.21
   CELB + H2O <=> 2 beta-D-Glucose  (cytosol)
   Genes: mfol:DXT68_14260

5. 1,4-alpha-D-glucan glucohydrolase, EC 3.2.1.21, 3.2.1.3
   H2O => beta-D-Glucose  (cytosol)
   Genes: mfol:DXT68_14260

6. maltose glucohydrolase, EC 3.2.1.20
   Maltose + H2O <=> 2 ALPHA-D-GLUCOSE  (cytosol)
   Genes: dco:SAMEA4475696_1400 or ser:SERP1070

7. R06088, EC 3.2.1.20, 3.2.1.26, 3.2.1.48
   H2O + Sucrose <=> ALPHA-D-GLUCOSE + FRUCTOSE  (cytosol)
   Genes: dco:SAMEA4475696_1400 or ser:SERP1495 or ser:SERP1070

8. Hexokinase, EC 2.7.1.1, 2.7.1.4
   FRUCTOSE + ATP <=> ADP + H+ + 6-O-phosphonato-beta-D-fructofuranose  (cytosol)
   Genes: seps:DP17_582

9. R06212, EC 2.7.1.69
   Sucrose + Protein N-pros-phosphohistidine <=> 6-Phosphosucrose + Protein histidine  (cytosol)
   Genes: ser:SERP1900 or ser:SERP1968

10. Beta-Fructofuranosidase, EC 3.2.1.26
   H2O + 6-Phosphosucrose <=> D-glucose-6-phosphate + D-Fructose  (cytosol)
   Genes: ser:SERP1495

11. rxn11965, EC 2.7.1.69
   TRHL + Protein N-pros-phosphohistidine <=> Trehalose 6-phosphate + Protein histidine  (cytosol)
   Genes: ser:SERP0998

12. Protein-N(pai)-phosphohistidine:sugar N(pai)-phosphotransferase, EC 2.7.1.69
   Maltose + Protein N-pros-phosphohistidine <=> maltose-6-phosphate + Protein histidine  (cytosol)
   Genes: ser:SERP0998 or ser:SERP1909

13. beta-D-Glucose 1-phosphate 1,6-phosphomutase, EC 5.4.2.6
   beta-D-Glucose 1-phosphate <=> beta-D-Glucose 6-phosphate  (cytosol)
   Genes: seon:BWZ22_01130 or bacc:BRDCF_p883